One subsystem of GCA_009680455.1 (dienerlab/2026_strain_course), a genome-scale metabolic model of an organism or community that the file does not name: 5 reactions and 3 genes.

reaction | equation | compartment | EC | gene rule | PMID
murein D,D-carboxypeptidase (murein5p5p) (periplasm) | H2O + two linked disacharide pentapeptide murein units (uncrosslinked, middle of chain) ⇌ D-Alanine + two linked disacharide pentapeptide and tetrapeptide murein units (uncrosslinked, middle of chain) | cytosol | 3.4.16.4 | WKRD01000002_1_124 or WKRD01000006_1_146 or WKRD01000008_1_38 | -
murein D,D-carboxypeptidase (murein5px4p) (periplasm) | D-Alanine + two disacharide linked murein units, tetrapeptide corsslinked tetrapeptide (A2pm->D-ala) (middle of chain) → H2O + two disacharide linked murein units, pentapeptide crosslinked tetrapeptide (A2pm->D-ala) (middle of chain) | cytosol | 3.4.16.4 | WKRD01000002_1_124 or WKRD01000006_1_146 or WKRD01000008_1_38 | -
murein D,D-carboxypeptidase (murein5px4px4p) (periplasm) | D-Alanine + three disacharide linked murein units (tetrapeptide crosslinked tetrapeptide (A2pm->D-ala) & tetrapeptide corsslinked tetrapeptide (A2pm->D-ala)) (middle of chain) → H2O + three disacharide linked murein units (pentapeptide crosslinked tetrapeptide (A2pm->D-ala) tetrapeptide corsslinked tetrapeptide (A2pm->D-ala)) (middle of chain) | cytosol | 3.4.16.4 | WKRD01000002_1_124 or WKRD01000006_1_146 or WKRD01000008_1_38 | -
murein D,D-carboxypeptidase (murein5p4p) (periplasm) | H2O + two linked disacharide pentapeptide and tetrapeptide murein units (uncrosslinked, middle of chain) ⇌ D-Alanine + two linked disacharide tetrapeptide murein units (uncrosslinked, middle of chain) | cytosol | 3.4.16.4 | WKRD01000002_1_124 or WKRD01000006_1_146 or WKRD01000008_1_38 | -
murein D,D-carboxypeptidase (murein5p3p) (periplasm) | H2O + two linked disacharide pentapeptide and tripeptide murein units (uncrosslinked, middle of chain) ⇌ D-Alanine + two linked disacharide tetrapeptide and tripeptide murein units (uncrosslinked, middle of chain) | cytosol | 3.4.16.4 | WKRD01000002_1_124 or WKRD01000006_1_146 or WKRD01000008_1_38 | -

Genes: WKRD01000002_1_124, WKRD01000006_1_146, WKRD01000008_1_38

Subsystem: peptidoglycan maturation (meso-diaminopimelate containing)